Reactions with no subsystem in an organism or community that the file does not name
Subsystem of MegaModel for ASV00177;seqs=186095;samples=840 from 1 members (ModelSEED/MicrobiomeNotebooks), a genome-scale metabolic model of an organism or community that the file does not name. It holds 8 reactions and 12 genes.

1. amidase, EC 3.5.1.4
   Acrylamide + H2O → acrylate + Ammonium  (cytosol)
   Genes: ADH68_RS09830

2. 2-oxoglutarate synthase (rev), EC 1.2.7.3
   Reduced ferredoxin + CO2 + Succinyl-CoA ⇌ Oxidized ferredoxin + 2-Oxoglutarate + CoA + H+  (cytosol)
   Genes: ADH68_RS12885 or ADH68_RS01525 or ADH68_RS01535 or ADH68_RS12880 or ADH68_RS01530 or ADH68_RS01520

3. NADPH protein-disulfide oxidoreductase
   Protein dithiol + NADP+ ⇌ Protein disulfide + H+ + NADPH  (cytosol)
   Genes: ADH68_RS01270

4. ATP:(R)-Glycerate 3-Phosphotransferase Ec:2.7.1.31
   D-glycerate + ATP → 3-Phospho-D-glycerate + ADP + H+  (cytosol)
   Genes: ADH68_RS03080

5. Formamidopyrimidine Nucleoside Triphosphate 7, 8-8, 9-Dihydrolase, EC 3.5.4.16
   Formamidopyrimidine nucleoside triphosphate + H2O → 2,5-Diaminopyrimidine nucleoside triphosphate + Formate + H+  (cytosol)
   Genes: ADH68_RS12625

6. bio1
   0.0030965 10-Formyltetrahydrofolate + 0.0030965 2-Demethylmenaquinone 8 + 0.0030965 5-Methyltetrahydrofolate + 0.0030965 acyl carrier protein + 0.025011 Peptidoglycan polymer (n subunits) + 0.0030965 Adenosylcobalamin + 0.42793 L-alanine + 0.0030965 S-Adenosyl-L-methionine + 0.2467 L-arginine + 0.20083 L-asparagine + 0.20083 L-aspartate + 40.1102 ATP + 0.0030965 calcium(2+) + 0.0030965 Chloride + 0.010648 cardiolipin (tetraoctadecanoyl, n-C18:0) + 0.010648 cardiolipin (14-methyl-hexadecanoyl, anteiso-C17) + 0.010648 cardiolipin (15-methyl-hexadecanoyl, iso-C17) + 0.0030965 CoA + 0.0030965 Co2+ + 0.025011 core oligosaccharide lipid A + 0.084104 CTP + 0.0030965 Cu2+ + 0.076147 L-cysteine + 0.015989 dATP + 0.016053 dCTP + 0.016053 dGTP + DNA replication + 0.02504 dTDP-L-rhamnose + 0.015989 dTTP + 0.0030965 FAD + 0.0030965 Fe2+ + 0.0030965 Fe3+ + 0.21909 L-glutamine + 0.21909 L-glutamate + 0.50987 Glycine + 0.0030965 Reduced glutathione + 0.13541 GTP + 35.5403 H2O + 0.079264 L-histidine + 0.2418 L-isoleucine + 0.0030965 potassium + 0.02504 KDO(2)-lipid IV(A) with laurate + 0.37539 L-leucine + 0.28544 L-lysine + 0.1278 L-methionine + 0.0030965 magnesium + 0.0030965 Mn2+ + 0.0030965 Menaquinone 8 + 0.0030965 NAD+ + 0.0030965 NADP+ + 0.010648 phosphatidylethanolamine (dioctadecanoyl, n-C18:0) + 0.010648 Phosphatidylethanolamine (14-methyl-hexadecanoyl, anteiso-C17) + 0.010648 Phosphatidylethanolamine (15-methyl-hexadecanoyl, iso-C17) + 0.010648 Phosphatidylglycerol (dioctadecanoyl, n-C18:0) + 0.010648 Phosphatidylglycerol (14-methyl-hexadecanoyl, anteiso-C17) + 0.010648 Phosphatidylglycerol (15-methyl-hexadecanoyl, iso-C17) + 0.15452 L-phenylalanine + 0.0030965 Protoheme + 0.18435 L-proline + Protein biosynthesis + 0.0030965 Putrescine + 0.0030965 Pyridoxal 5-phosphate + 0.0030965 Ubiquinone-8 + 0.0030965 Riboflavin + RNA transcription + 0.17946 L-serine + 0.0030965 Siroheme + 0.0030965 sulfate + 0.0030965 Spermidine + 0.0030965 5,6,7,8-Tetrahydrofolate + 0.0030965 Thiamine diphosphate + 0.21107 L-threonine + 0.047202 L-tryptophan + 0.12068 L-tyrosine + 0.025011 Undecaprenyl diphosphate + 0.090832 UTP + 0.35223 L-valine + 0.0030965 Zinc → 0.025011 Peptidoglycan polymer (n-1 subunits) + 40 ADP + 0.0030965 apoprotein + Produced biomass + 0.0030965 Cobinamide + 0.0030965 5,6-Dimethylbenzimidazole + 40 H+ + 39.9969 phosphate + 0.4846 Diphosphate  (cytosol)

7. O-Acetyl-L-homoserine acetate-lyase, EC 2.5.1.49
   Reduced thioredoxin + thiosulfate(2-) + O-Acetyl-L-homoserine ⇌ Sulfite + Oxidized thioredoxin + Acetate + H+ + L-homocysteine  (cytosol)
   Genes: ADH68_RS05950

8. Peptide-methionine thioredoxin-disulfide S-oxidoreductase
   Peptide-L-methionine + H2O + Oxidized thioredoxin ⇌ Peptide-L-methionine (R)-S-oxide + Reduced thioredoxin  (cytosol)
   Genes: ADH68_RS02665